A KEGG organism pathway
Organism: Astur gentilis (Northern goshawk) (Eukaryotes > Animals > Birds > Accipitriformes)
Derived from the reference map by orthology, which does not show that the pathway is active here.
Only part of this genome's gene assignments is listed here. (part 9 of 14)

## Further reactions
  Deoxyguanosine <=> Guanine. Deoxyguanosine + Orthophosphate <=> Guanine + 2-Deoxy-D-ribose 1-phosphate (R01969, EC 2.4.2.1). Catalysed by purine-nucleoside phosphorylase: PNP.
  Dihydrofolate <=> Folate. Dihydrofolate + NAD+ <=> Folate + NADH + H+ (R02235, EC 1.5.1.3). Catalysed by dihydrofolate reductase: DHFR.
  Folate <=> Tetrahydrofolate. Tetrahydrofolate + 2 NAD+ <=> Folate + 2 NADH + 2 H+ (R00937, EC 1.5.1.3). Catalysed by dihydrofolate reductase: DHFR.
  Tetrahydrofolate <=> 10-Formyltetrahydrofolate. 10-Formyltetrahydrofolate + NADP+ + H2O <=> Tetrahydrofolate + CO2 + NADPH + H+ (R00941, EC 1.5.1.6). Catalysed by formyltetrahydrofolate dehydrogenase: ALDH1L2 (126048046).
  5,10-Methylenetetrahydrofolate <=> 5-Methyltetrahydrofolate. 5-Methyltetrahydrofolate + NADP+ <=> 5,10-Methylenetetrahydrofolate + NADPH + H+ (R01224, EC 1.5.1.53). Catalysed by methylenetetrahydrofolate reductase (NADPH): MTHFR (126036762).
  Tetrahydrofolate <=> Folinic acid. Folinic acid + L-Glutamate <=> Tetrahydrofolate + N-Formyl-L-glutamate (R03189, EC 2.1.2.5). Catalysed by glutamate formiminotransferase / formiminotetrahydrofolate cyclodeaminase: FTCD.
  Folinic acid <=> 5,10-Methenyltetrahydrofolate. ATP + Folinic acid + H+ <=> ADP + Orthophosphate + 5,10-Methenyltetrahydrofolate (R02301, EC 6.3.3.2). Catalysed by 5-formyltetrahydrofolate cyclo-ligase: MTHFS (126043928).
  5,10-Methenyltetrahydrofolate <=> 5-Formiminotetrahydrofolate. 5-Formiminotetrahydrofolate + H+ <=> 5,10-Methenyltetrahydrofolate + Ammonia (R02302, EC 4.3.1.4). Catalysed by glutamate formiminotransferase / formiminotetrahydrofolate cyclodeaminase: FTCD.
  Tetrahydrofolate <=> 10-Formyltetrahydrofolate. L-Methionyl-tRNA + 10-Formyltetrahydrofolate <=> Tetrahydrofolate + N-Formylmethionyl-tRNA (R03940, EC 2.1.2.9). Catalysed by methionyl-tRNA formyltransferase: MTFMT (126043754).
  Tetrahydrofolate <=> 5,10-Methenyltetrahydrofolate. 5'-Phosphoribosylglycinamide + 5,10-Methenyltetrahydrofolate + H2O <=> 5'-Phosphoribosyl-N-formylglycinamide + Tetrahydrofolate (R04326, EC 2.1.2.2). Catalysed by phosphoribosylamine--glycine ligase / phosphoribosylglycinamide formyltransferase / phosphoribosylformylglycinamidine cyclo-ligase: 126053197, GART.
  Folate <=> Tetrahydrofolate. Tetrahydrofolate + 2 NADP+ <=> Folate + 2 NADPH + 2 H+ (R00940, EC 1.5.1.3). Catalysed by dihydrofolate reductase: DHFR.
  Dihydrofolate <=> Folate. Dihydrofolate + NADP+ <=> Folate + NADPH + H+ (R02236, EC 1.5.1.3). Catalysed by dihydrofolate reductase: DHFR.
  L-Methionine <=> 4-Methylthio-2-oxobutanoic acid. L-Methionine + H2O + Oxygen <=> 4-Methylthio-2-oxobutanoic acid + Ammonia + Hydrogen peroxide (R00648, EC 1.4.3.2). Catalysed by L-amino-acid oxidase: IL4I1.
  Methanethiol <=> Hydrogen sulfide. Methanethiol + Oxygen + H2O <=> Hydrogen sulfide + Formaldehyde + Hydrogen peroxide (R01851, EC 1.8.3.4). Catalysed by methanethiol oxidase: 126040564, 126040565, 126040566, 126040674.
  Thiosulfate <=> Sulfite. Thiosulfate + Cyanide ion <=> Sulfite + Thiocyanate (R01931, EC 2.8.1.1). Catalysed by thiosulfate/3-mercaptopyruvate sulfurtransferase: 126047765, TST.
  ADP <=> AMP. ADP + H2O <=> AMP + Orthophosphate (R00122, EC 3.6.1.5). Catalysed by apyrase: ENTPD1, ENTPD3, ENTPD8, 126052415, 126052447.
  AMP <=> Adenosine. ATP + Adenosine <=> ADP + AMP (R00185, EC 2.7.1.20). Catalysed by adenosine kinase: ADK (126042726).
  Adenosine <=> Adenine. Adenosine + Orthophosphate <=> Adenine + alpha-D-Ribose 1-phosphate (R01561, EC 2.4.2.1). Catalysed by purine-nucleoside phosphorylase: PNP; purine-nucleoside/S-methyl-5'-thioadenosine phosphorylase / adenosine deaminase: LACC1.
  AMP <=> Adenine. AMP + Diphosphate <=> Adenine + 5-Phospho-alpha-D-ribose 1-diphosphate (R00190, EC 2.4.2.7). Catalysed by adenine phosphoribosyltransferase: APRT (126041156).
  P1,P4-Bis(5'-adenosyl)tetraphosphate <=> ATP. P1,P4-Bis(5'-adenosyl)tetraphosphate + H2O <=> ATP + AMP (R00184, EC 3.6.1.17). Catalysed by bis(5'-nucleosidyl)-tetraphosphatase: NUDT2 (126035952).
  ATP <=> AMP. ATP + H2O <=> AMP + Diphosphate (R00087, EC 3.6.1.9). Catalysed by ectonucleotide pyrophosphatase/phosphodiesterase family member 1/3: ENPP1, ENPP3.
  ATP <=> 3',5'-Cyclic AMP. ATP <=> 3',5'-Cyclic AMP + Diphosphate (R00089, EC 4.6.1.1). Catalysed by adenylate cyclase 1: ADCY1; adenylate cyclase 2: ADCY2; adenylate cyclase 3: ADCY3; adenylate cyclase 5: ADCY5; adenylate cyclase 6: ADCY6; adenylate cyclase 7: ADCY7; adenylate cyclase 8: ADCY8; adenylate cyclase 9: ADCY9; adenylate cyclase 10: 126037191, 126037192, 126037193, 126037194, 126037195, 126037196, 126037197, 126037198, 126037199, 126037200, 126037201, 126037202, 126037203, 126037205, 126037209, 126037211, 126037213, 126037214.
  3',5'-Cyclic AMP <=> AMP. 3',5'-Cyclic AMP + H2O <=> AMP (R00191, EC 3.1.4.17, 3.1.4.53). Catalysed by cAMP-specific phosphodiesterase 4: 126035403, PDE4D (126036056), PDE4B (126041561), PDE4C (126041604), PDE4A (126042953); cGMP-inhibited 3',5'-cyclic phosphodiesterase B: PDE3B; dual 3',5'-cyclic-AMP and -GMP phosphodiesterase 11: PDE11A; calcium/calmodulin-dependent 3',5'-cyclic nucleotide phosphodiesterase: PDE1A, PDE1C, PDE1B; cGMP-dependent 3',5'-cyclic phosphodiesterase: PDE2A; high affinity cAMP-specific 3',5'-cyclic phosphodiesterase 7: PDE7B (126038301), PDE7A (126047924); high affinity cAMP-specific and IBMX-insensitive 3',5'-cyclic phosphodiesterase 8: PDE8B (126035662), PDE8A (126043722); cAMP and cAMP-inhibited cGMP 3',5'-cyclic phosphodiesterase 10: PDE10A; cGMP-inhibited 3',5'-cyclic phosphodiesterase A: PDE3A.
  dATP <=> dADP. dATP + Pyruvate <=> dADP + Phosphoenolpyruvate (R01138, EC 2.7.1.40). Catalysed by pyruvate kinase: PKM.
  dADP <=> dAMP. ATP + dAMP <=> ADP + dADP (R01547, EC 2.7.4.3). Catalysed by adenylate kinase: AK5, AK4, AK2, AK7, AK1, AK8; adenylate kinase: AK6; adenylate/nucleoside-diphosphate kinase: AK9.
  dAMP <=> Deoxyadenosine. dAMP + H2O <=> Deoxyadenosine + Orthophosphate (R02088, EC 3.1.3.5, 3.1.3.89). Catalysed by 5'-nucleotidase: NT5M, NT5C2, NT5C, NT5C1B, 126047290, NT5C1A, 126051488; 5'-deoxynucleotidase: HDDC2; 5'-nucleotidase: NT5E.
  Deoxyadenosine <=> Deoxyinosine. Deoxyadenosine + H2O <=> Deoxyinosine + Ammonia (R02556, EC 3.5.4.4). Catalysed by adenosine deaminase: ADA; adenosine deaminase CECR1: ADA2.
  Deoxyadenosine <=> Adenine. Deoxyadenosine + Orthophosphate <=> Adenine + 2-Deoxy-D-ribose 1-phosphate (R02557, EC 2.4.2.1). Catalysed by purine-nucleoside phosphorylase: PNP.
  dAMP <=> Deoxyadenosine. ATP + Deoxyadenosine <=> ADP + dAMP (R02089, EC 2.7.1.76). Catalysed by deoxycitidine/deoxyadenosine/deoxyguanosine kinase: DCK, 126050813.
  Sulfite <=> Sulfate. Sulfite + Oxygen + H2O <=> Sulfate + Hydrogen peroxide (R00533, EC 1.8.3.1). Catalysed by sulfite oxidase: SUOX (126046447).
  Hydrogen sulfide <=> S-Sulfanylglutathione. Hydrogen sulfide + Glutathione + Quinone <=> S-Sulfanylglutathione + Hydroquinone (R11929, EC 1.8.5.8). Catalysed by eukaryotic sulfide quinone oxidoreductase: SQOR (126044116).
  Cob(I)yrinate a,c diamide <=> Adenosyl cobyrinate a,c diamide. Cob(I)yrinate a,c diamide + ATP <=> Adenosyl cobyrinate a,c diamide + Triphosphate (R05220, EC 2.5.1.17). Catalysed by cob(I)alamin adenosyltransferase: MMAB.
  1-(5'-Phosphoribosyl)-5-amino-4-imidazolecarboxamide <=> 5-Amino-4-imidazolecarboxyamide. 1-(5'-Phosphoribosyl)-5-amino-4-imidazolecarboxamide + Diphosphate <=> 5-Amino-4-imidazolecarboxyamide + 5-Phospho-alpha-D-ribose 1-diphosphate (R04378, EC 2.4.2.7). Catalysed by adenine phosphoribosyltransferase: APRT.
  Hypoxanthine <=> Deoxyinosine. Deoxyinosine + Orthophosphate <=> Hypoxanthine + 2-Deoxy-D-ribose 1-phosphate (R02748, EC 2.4.2.1). Catalysed by purine-nucleoside phosphorylase: PNP.
  IMP <=> Hypoxanthine. IMP + Diphosphate <=> Hypoxanthine + 5-Phospho-alpha-D-ribose 1-diphosphate (R01132, EC 2.4.2.8). Catalysed by hypoxanthine phosphoribosyltransferase: 126041188, HPRT1.
  IMP <=> GMP. IMP + Ammonia + NADP+ <=> GMP + NADPH + H+ (R01134, EC 1.7.1.7). Catalysed by GMP reductase: GMPR (126048769).
  Dimethylallyl diphosphate <=> tRNA containing 6-isopentenyladenosine. Dimethylallyl diphosphate + tRNA adenine <=> Diphosphate + tRNA containing 6-isopentenyladenosine (R01122, EC 2.5.1.75). Catalysed by tRNA dimethylallyltransferase: TRIT1 (126047348).
  3-Methyl-2-oxobutanoic acid <=> [Dihydrolipoyllysine-residue (2-methylpropanoyl)transferase] S-(2-methylpropanoyl)dihydrolipoyllysine. 3-Methyl-2-oxobutanoic acid + Enzyme N6-(lipoyl)lysine <=> [Dihydrolipoyllysine-residue (2-methylpropanoyl)transferase] S-(2-methylpropanoyl)dihydrolipoyllysine + CO2 (R01701, EC 1.2.4.4). Catalysed by 2-oxoisovalerate dehydrogenase E1 component subunit alpha: BCKDHA; 2-oxoisovalerate dehydrogenase E1 component subunit beta: BCKDHB.
  2-Oxobutanoate <=> 2-(alpha-Hydroxypropyl)thiamine diphosphate. 2-Oxobutanoate + Thiamin diphosphate <=> 2-(alpha-Hydroxypropyl)thiamine diphosphate + CO2 (R10996, EC 1.2.4.4). Catalysed by 2-oxoisovalerate dehydrogenase E1 component subunit alpha: BCKDHA; 2-oxoisovalerate dehydrogenase E1 component subunit beta: BCKDHB.
  2-(alpha-Hydroxypropyl)thiamine diphosphate <=> Enzyme N6-(S-propyldihydrolipoyl)lysine. 2-(alpha-Hydroxypropyl)thiamine diphosphate + Enzyme N6-(lipoyl)lysine <=> Enzyme N6-(S-propyldihydrolipoyl)lysine + Thiamin diphosphate (R10997, EC 1.2.4.4). Catalysed by 2-oxoisovalerate dehydrogenase E1 component subunit alpha: BCKDHA; 2-oxoisovalerate dehydrogenase E1 component subunit beta: BCKDHB.
  (S)-3-Methyl-2-oxopentanoic acid <=> [Dihydrolipoyllysine-residue (2-methylpropanoyl)transferase] S-(2-methylbutanoyl)dihydrolipoyllysine. (S)-3-Methyl-2-oxopentanoic acid + Enzyme N6-(lipoyl)lysine <=> [Dihydrolipoyllysine-residue (2-methylpropanoyl)transferase] S-(2-methylbutanoyl)dihydrolipoyllysine + CO2 (R04225, EC 1.2.4.4). Catalysed by 2-oxoisovalerate dehydrogenase E1 component subunit alpha: BCKDHA; 2-oxoisovalerate dehydrogenase E1 component subunit beta: BCKDHB.
  (S)-2-Methylbutanoyl-CoA <=> [Dihydrolipoyllysine-residue (2-methylpropanoyl)transferase] S-(2-methylbutanoyl)dihydrolipoyllysine. (S)-2-Methylbutanoyl-CoA + Enzyme N6-(dihydrolipoyl)lysine <=> CoA + [Dihydrolipoyllysine-residue (2-methylpropanoyl)transferase] S-(2-methylbutanoyl)dihydrolipoyllysine (R03174, EC 2.3.1.168). Catalysed by 2-oxoisovalerate dehydrogenase E2 component (dihydrolipoyl transacylase): DBT.
  D-Fructose <=> D-Fructose 6-phosphate. ATP + D-Fructose <=> ADP + D-Fructose 6-phosphate (R00760, EC 2.7.1.1). Catalysed by hexokinase: HK1, 126043031, HK3, 126051671.
  D-Fructose <=> D-Fructose 1-phosphate. ATP + D-Fructose <=> ADP + D-Fructose 1-phosphate (R00866, EC 2.7.1.3). Catalysed by ketohexokinase: KHK (126046252).
  D-Fructose 1-phosphate <=> Glycerone phosphate. D-Fructose 1-phosphate <=> Glycerone phosphate + D-Glyceraldehyde (R02568, EC 4.1.2.13). Catalysed by fructose-bisphosphate aldolase, class I: ALDOB, ALDOA, ALDOC.
  alpha-D-Glucose <=> beta-D-Glucose (R01602, EC 5.1.3.3). Catalysed by aldose 1-epimerase: GALM.
  beta-D-Glucose <=> beta-D-Glucose 6-phosphate. ATP + beta-D-Glucose <=> ADP + beta-D-Glucose 6-phosphate (R01600, EC 2.7.1.1, 2.7.1.2). Catalysed by hexokinase: HK1, 126043031, HK3, 126051671; glucokinase: GCK.
  beta-D-Glucose <=> beta-D-Glucose 6-phosphate. beta-D-Glucose + ADP <=> beta-D-Glucose 6-phosphate + AMP (R09086, EC 2.7.1.147). Catalysed by ADP-dependent glucokinase: ADPGK.
  alpha-D-Glucose <=> Dextrin. Dextrin + H2O <=> D-Glucose + Dextrin (R01791, EC 3.2.1.3). Catalysed by maltase-glucoamylase: SI (126039338), 126052726.
  alpha-D-Glucose 6-phosphate <=> alpha-D-Glucose. alpha-D-Glucose 6-phosphate + H2O <=> alpha-D-Glucose + Orthophosphate (R01788, EC 3.1.3.9). Catalysed by glucose-6-phosphatase: G6PC3 (126036913), G6PC1 (126038241), G6PC2 (126038590).
  (Man)1 (Ser/Thr)1 <=> (GlcNAc)1 (Man)1 (Ser/Thr)1. UDP-N-acetyl-D-glucosamine + G13027 <=> UDP + G13026 (R07619, EC 2.4.1.-). Catalysed by beta-1,2-N-acetylglucosaminyltransferase: POMGNT1 (126042009).
  (GlcNAc)1 (Man)1 (Ser/Thr)1 <=> (GlcNAc)2 (Man)1 (Ser/Thr)1. UDP-N-acetyl-D-glucosamine + G13026 <=> UDP + G13028 (R07621, EC 2.4.1.-). Catalysed by mannosyl alpha-1,6-glycoprotein beta-1,6-N-acetyl-glucosaminyltransferase, isozyme B: MGAT5B.
  CTP <=> CMP. CTP + H2O <=> CMP + Diphosphate (R00515, EC 3.6.1.9, 3.6.1.-). Catalysed by ectonucleotide pyrophosphatase/phosphodiesterase family member 1/3: ENPP1, ENPP3; putative bifunctional nucleoside triphosphate pyrophosphatase / methyltransferase: ASMTL (126053043).
  CMP <=> Cytidine. CMP + H2O <=> Cytidine + Orthophosphate (R00511, EC 3.1.3.5, 3.1.3.91). Catalysed by 5'-nucleotidase: NT5M, NT5C2, NT5C, NT5C1B, 126047290, NT5C1A, 126051488; 5'-nucleotidase: NT5E; 7-methylguanosine nucleotidase: NT5C3B (126038663), NT5C3A (126045744).
  Cytidine <=> Uridine. Cytidine + H2O <=> Uridine + Ammonia (R01878, EC 3.5.4.5). Catalysed by cytidine deaminase: CDA (126034168).
  Malonate <=> Malonyl-CoA. ATP + Malonate + CoA <=> AMP + Diphosphate + Malonyl-CoA (R12300, EC 6.2.1.76, 6.2.1.-). Catalysed by malonyl-CoA/methylmalonyl-CoA synthetase: ACSF3.
  Uracil <=> Pseudouridine 5'-phosphate. Uracil + D-Ribose 5-phosphate <=> Pseudouridine 5'-phosphate + H2O (R01055, EC 4.2.1.70). Catalysed by pseudouridylate synthase / pseudouridine kinase: 126047723.
  CMP <=> Cytidine. ATP + Cytidine <=> ADP + CMP (R00513, EC 2.7.1.48). Catalysed by uridine kinase: UCK2 (126042034), UCKL1 (126045399), 126046710, UCK1 (126052036).
  CMP <=> Cytidine. UTP + Cytidine <=> UDP + CMP (R00516). Catalysed by uridine kinase: UCK2, UCKL1, 126046710, UCK1.
  CMP <=> Cytidine. GTP + Cytidine <=> GDP + CMP (R00517, EC 2.7.1.48). Catalysed by uridine kinase: UCK2, UCKL1, 126046710, UCK1.
  CMP <=> Cytidine. dATP + Cytidine <=> dADP + CMP (R01548). Catalysed by uridine kinase: UCK2, UCKL1, 126046710, UCK1.
  CMP <=> Cytidine. dGTP + Cytidine <=> dGDP + CMP (R02091). Catalysed by uridine kinase: UCK2, UCKL1, 126046710, UCK1.
  CMP <=> Cytidine. dCTP + Cytidine <=> dCDP + CMP (R02371). Catalysed by uridine kinase: UCK2, UCKL1, 126046710, UCK1.
  CMP <=> Cytidine. dUTP + Cytidine <=> dUDP + CMP (R02372). Catalysed by uridine kinase: UCK2, UCKL1, 126046710, UCK1.
  CTP <=> CDP. CTP + H2O <=> CDP + Orthophosphate (R00569, EC 3.6.1.5). Catalysed by apyrase: ENTPD1, ENTPD3, ENTPD8, 126052415, 126052447.
  CDP <=> CMP. ATP + CMP <=> ADP + CDP (R00512, EC 2.7.4.14). Catalysed by UMP-CMP kinase: CMPK1; UMP-CMP kinase 2, mitochondrial: CMPK2.
  CDP <=> CMP. CDP + H2O <=> CMP + Orthophosphate (R00514, EC 3.6.1.5). Catalysed by apyrase: ENTPD1, ENTPD3, ENTPD8, 126052415, 126052447.
  UTP <=> UDP. UTP + H2O <=> UDP + Orthophosphate (R00159, EC 3.6.1.5). Catalysed by apyrase: ENTPD1, ENTPD3, ENTPD8, 126052415, 126052447.
  dUDP <=> dUMP. ATP + dUMP <=> ADP + dUDP (R02098, EC 2.7.4.9). Catalysed by dTMP kinase: DTYMK.
  dUMP <=> dCMP. dCMP + H2O <=> dUMP + Ammonia (R01663, EC 3.5.4.12). Catalysed by dCMP deaminase: DCTD (126052476).
  L-Lysine + Biotin <=> Biocytin. Biocytin + H2O <=> Biotin + L-Lysine (R01077, EC 3.5.1.12). Catalysed by biotinidase: BTD (126038078).
  D-Proline <=> 1-Pyrroline-2-carboxylate. D-Proline + Oxygen <=> 1-Pyrroline-2-carboxylate + Hydrogen peroxide (R02894, EC 1.4.3.3). Catalysed by D-amino-acid oxidase: DAO.
  Cadaverine <=> 5-Aminopentanal. Cadaverine + H2O + Oxygen <=> 5-Aminopentanal + Ammonia + Hydrogen peroxide (R06740, EC 1.4.3.21). Catalysed by primary-amine oxidase: AOC3 (126038269).
  (S)-2,3,4,5-Tetrahydropyridine-2-carboxylate <=> L-Pipecolate. L-Pipecolate + Oxygen <=> (S)-2,3,4,5-Tetrahydropyridine-2-carboxylate + Hydrogen peroxide (R02204, EC 1.5.3.7). Catalysed by sarcosine oxidase / L-pipecolate oxidase: PIPOX.
  L-Serine <=> D-Serine (R00589, EC 5.1.1.18). Catalysed by serine racemase: SRR (126039918).
  D-Serine <=> Pyruvate. D-Serine <=> Pyruvate + Ammonia (R00221, EC 4.3.1.18). Catalysed by D-serine ammonia-lyase: 126037916.
  L-Serine <=> Dehydroalanine. L-Serine <=> Dehydroalanine + H2O (R00590, EC 4.3.1.17). Catalysed by L-serine/L-threonine ammonia-lyase: SDSL.
  L-Serine <=> L-Cysteine. L-Serine + Hydrogen sulfide <=> L-Cysteine + H2O (R00891, EC 4.2.1.22). Catalysed by cystathionine beta-synthase: 126053264, 126053265.
  L-Serine <=> 5,10-Methylenetetrahydromethanopterin. L-Serine + 5,6,7,8-Tetrahydromethanopterin <=> 5,10-Methylenetetrahydromethanopterin + Glycine + H2O (R09099, EC 2.1.2.1). Catalysed by glycine hydroxymethyltransferase: SHMT1, SHMT2.
  Chitin <=> N-Acetyl-D-glucosamine. Chitin + H2O <=> N-Acetyl-D-glucosamine + Chitin (R01206, EC 3.2.1.14). Catalysed by chitinase: 126052355.
  Chitin <=> Chitobiose. Chitin + H2O <=> Chitobiose + Chitin (R02334, EC 3.2.1.14). Catalysed by chitinase: 126052355.
  Chitobiose <=> N-Acetyl-D-glucosamine. Chitobiose + H2O <=> 2 N-Acetyl-D-glucosamine (R00022, EC 3.2.1.52). Catalysed by hexosaminidase: HEXB, HEXA.
  Uroporphyrinogen I <=> Coproporphyrinogen I. Uroporphyrinogen I <=> Coproporphyrinogen I + 4 CO2 (R04972, EC 4.1.1.37). Catalysed by uroporphyrinogen decarboxylase: UROD.
  Heme <=> Biliverdin. Heme + 3 [Reduced NADPH---hemoprotein reductase] + 3 Oxygen <=> Biliverdin + CO + Fe2+ + 3 [Oxidized NADPH---hemoprotein reductase] + 3 H2O (R00311, EC 1.14.14.18). Catalysed by heme oxygenase 1: HMOX1 (126048124); heme oxygenase 2: HMOX2 (126053332).
  Heme <=> Cytochrome c. Cytochrome c <=> Apocytochrome c + Heme (R02480, EC 4.4.1.17). Catalysed by cytochrome c heme-lyase: HCCS (126041533).
  Heme <=> Heme O. Heme + H2O + trans,trans-Farnesyl diphosphate <=> Heme O + Diphosphate (R07411, EC 2.5.1.141). Catalysed by heme o synthase: COX10 (126043817).
  Heme O <=> Heme A. Heme O + H2O + 2 Acceptor <=> Heme A + 2 Reduced acceptor (R07412, EC 1.17.99.9). Catalysed by heme a synthase: COX15 (126043221).
  L-Proline <=> Hydroxyproline. L-Proline + 2-Oxoglutarate + Oxygen <=> Hydroxyproline + Succinate + CO2 (R01252, EC 1.14.11.2). Catalysed by prolyl 4-hydroxylase: P4HA1 (126043109), P4HA3 (126048406), P4HA2 (126050765).
  Hydroxyproline <=> L-1-Pyrroline-3-hydroxy-5-carboxylate. Hydroxyproline + NAD+ <=> L-1-Pyrroline-3-hydroxy-5-carboxylate + NADH + H+ (R03291, EC 1.5.1.2). Catalysed by pyrroline-5-carboxylate reductase: PYCR1, PYCR3.
  Hydroxyproline <=> L-1-Pyrroline-3-hydroxy-5-carboxylate. Hydroxyproline + NADP+ <=> L-1-Pyrroline-3-hydroxy-5-carboxylate + NADPH + H+ (R03293, EC 1.5.1.2). Catalysed by pyrroline-5-carboxylate reductase: PYCR1, PYCR3.
  Hydroxyproline <=> L-1-Pyrroline-3-hydroxy-5-carboxylate. Hydroxyproline + Quinone <=> L-1-Pyrroline-3-hydroxy-5-carboxylate + Hydroquinone (R03295, EC 1.5.5.3). Catalysed by hydroxyproline dehydrogenase: PRODH2 (126036653).
  alpha-D-Ribose 1-phosphate <=> D-Ribose 5-phosphate (R01057, EC 5.4.2.2, 5.4.2.7). Catalysed by phosphoglucomutase: PGM1; phosphoglucomutase / phosphopentomutase: PGM2.
  UMP <=> UTP. UTP + H2O <=> UMP + Diphosphate (R00662, EC 3.6.1.9, 3.6.1.-). Catalysed by ectonucleotide pyrophosphatase/phosphodiesterase family member 1/3: ENPP1, ENPP3; putative bifunctional nucleoside triphosphate pyrophosphatase / methyltransferase: ASMTL.
  UMP <=> Uridine. UMP + H2O <=> Uridine + Orthophosphate (R00963, EC 3.1.3.5). Catalysed by 5'-nucleotidase: NT5M, NT5C2, NT5C, NT5C1B, 126047290, NT5C1A, 126051488; 5'-nucleotidase: NT5E.
  UMP <=> Uridine. UTP + Uridine <=> UDP + UMP (R00967). Catalysed by uridine kinase: UCK2, UCKL1, 126046710, UCK1.
  UMP <=> Uridine. GTP + Uridine <=> GDP + UMP (R00968, EC 2.7.1.48). Catalysed by uridine kinase: UCK2, UCKL1, 126046710, UCK1.
  UMP <=> Uridine. ITP + Uridine <=> IDP + UMP (R00970). Catalysed by uridine kinase: UCK2, UCKL1, 126046710, UCK1.
  UMP <=> Uridine. dGTP + Uridine <=> dGDP + UMP (R01880). Catalysed by uridine kinase: UCK2, UCKL1, 126046710, UCK1.
  UMP <=> Uridine. dTTP + Uridine <=> dTDP + UMP (R02097). Catalysed by uridine kinase: UCK2, UCKL1, 126046710, UCK1.
  UMP <=> Uridine. dCTP + Uridine <=> dCDP + UMP (R02327). Catalysed by uridine kinase: UCK2, UCKL1, 126046710, UCK1.
  UMP <=> Uridine. dUTP + Uridine <=> dUDP + UMP (R02332). Catalysed by uridine kinase: UCK2, UCKL1, 126046710, UCK1.
  Riboflavin <=> FMN. FMN + H2O <=> Riboflavin + Orthophosphate (R00548, EC 3.1.3.2). Catalysed by tartrate-resistant acid phosphatase type 5: ACP5 (126042729); low molecular weight phosphotyrosine protein phosphatase: ACP1; lysosomal acid phosphatase: ACP2 (126049442).
  FAD <=> FMN. FAD + H2O <=> AMP + FMN (R00160, EC 3.6.1.9). Catalysed by ectonucleotide pyrophosphatase/phosphodiesterase family member 1/3: ENPP1, ENPP3.
  Thiamin diphosphate <=> Thiamin monophosphate. Thiamin diphosphate + H2O <=> Thiamin monophosphate + Orthophosphate (R00615, EC 3.6.1.15). Catalysed by nucleoside-triphosphatase: NTPCR.
  Thiamin diphosphate <=> Thiamin triphosphate. Thiamin diphosphate + ADP <=> Thiamin triphosphate + AMP (R11319, EC 2.7.4.3). Catalysed by adenylate kinase: AK5, AK4, AK2, AK7, AK1, AK8.
  1-Phosphatidyl-D-myo-inositol <=> Inositol 1-phosphate. 1-Phosphatidyl-D-myo-inositol + H2O <=> Inositol 1-phosphate + 1,2-Diacyl-sn-glycerol (R03332, EC 3.1.4.11, 4.6.1.13). Catalysed by phosphatidylinositol phospholipase C, gamma-1: PLCG1, 126049489; 1-phosphatidylinositol phosphodiesterase: 126041837; phosphatidylinositol phospholipase C, delta: PLCD1, PLCD3, PLCD4; phosphatidylinositol phospholipase C, beta: PLCB3, PLCB1, PLCB4, PLCB2; phosphatidylinositol phospholipase C, gamma-2: PLCG2; phosphatidylinositol phospholipase C, epsilon: PLCE1; phosphatidylinositol phospholipase C, zeta: PLCZ1; phosphatidylinositol phospholipase C, eta: PLCH1, PLCH2.
  Inositol 1-phosphate <=> myo-Inositol. Inositol 1-phosphate + H2O <=> myo-Inositol + Orthophosphate (R01185, EC 3.1.3.25). Catalysed by myo-inositol-1(or 4)-monophosphatase: IMPA1, IMPA2.
  myo-Inositol + CDP-diacylglycerol <=> 1-Phosphatidyl-D-myo-inositol. CDP-diacylglycerol + myo-Inositol <=> CMP + 1-Phosphatidyl-D-myo-inositol (R01802, EC 2.7.8.11). Catalysed by CDP-diacylglycerol--inositol 3-phosphatidyltransferase: CDIPT (126036729).
  1-Phosphatidyl-D-myo-inositol <=> 1-Phosphatidyl-1D-myo-inositol 3-phosphate. ATP + 1-Phosphatidyl-D-myo-inositol <=> ADP + 1-Phosphatidyl-1D-myo-inositol 3-phosphate (R03362, EC 2.7.1.137, 2.7.1.154). Catalysed by phosphatidylinositol 3-kinase: PIK3C3 (126035982); phosphatidylinositol-4-phosphate 3-kinase: PIK3C2A (126047409), PIK3C2G (126047692), PIK3C2B (126052213).
  1-Phosphatidyl-D-myo-inositol <=> 1-Phosphatidyl-1D-myo-inositol 3-phosphate. 1-Phosphatidyl-1D-myo-inositol 3-phosphate + H2O <=> 1-Phosphatidyl-D-myo-inositol + Orthophosphate (R03363, EC 3.1.3.64, 3.1.3.67). Catalysed by myotubularin: MTM1 (126050079); phosphatidylinositol-3,4,5-trisphosphate 3-phosphatase and dual-specificity protein phosphatase PTEN: PTEN (126042675).
  1-Phosphatidyl-D-myo-inositol <=> 1-Phosphatidyl-1D-myo-inositol 4-phosphate. 1-Phosphatidyl-1D-myo-inositol 4-phosphate + H2O <=> 1-Phosphatidyl-D-myo-inositol + Orthophosphate (R11680, EC 3.1.3.-). Catalysed by phosphatidylinositol 4-phosphatase: SACM1L (126045412); phosphatidylinositol 4-phosphatase: INPP5F (126042831).
  1-Phosphatidyl-1D-myo-inositol 4-phosphate <=> 1-Phosphatidyl-D-myo-inositol 4,5-bisphosphate. 1-Phosphatidyl-D-myo-inositol 4,5-bisphosphate + H2O <=> 1-Phosphatidyl-1D-myo-inositol 4-phosphate + Orthophosphate (R04404, EC 3.1.3.36). Catalysed by inositol polyphosphate 5-phosphatase INPP5B/F: INPP5B (126046909), OCRL (126050397); inositol polyphosphate 5-phosphatase INPP5E: INPP5E (126051989); synaptojanin: SYNJ2 (126038553), SYNJ1 (126053214).
  1-Phosphatidyl-1D-myo-inositol 4-phosphate <=> 1-Phosphatidyl-1D-myo-inositol 3,4-bisphosphate. ATP + 1-Phosphatidyl-1D-myo-inositol 4-phosphate <=> ADP + 1-Phosphatidyl-1D-myo-inositol 3,4-bisphosphate (R05795, EC 2.7.1.154). Catalysed by phosphatidylinositol-4-phosphate 3-kinase: PIK3C2A, PIK3C2G, PIK3C2B.
  1-Phosphatidyl-1D-myo-inositol 3,4-bisphosphate <=> 1-Phosphatidyl-1D-myo-inositol 3-phosphate. 1-Phosphatidyl-1D-myo-inositol 3,4-bisphosphate + H2O <=> 1-Phosphatidyl-1D-myo-inositol 3-phosphate + Orthophosphate (R07299, EC 3.1.3.66). Catalysed by inositol polyphosphate-4-phosphatase: INPP4B, INPP4A.
  (GlcN)1 (Ino-P)1 <=> 6-(alpha-D-glucosaminyl)-1D-myo-inositol. G00144 + H2O <=> 6-(alpha-D-glucosaminyl)-1D-myo-inositol + Phosphatidate (R06623, EC 3.1.4.50). Catalysed by glycosylphosphatidylinositol phospholipase D: GPLD1 (126048542).
  (GlcN)1 (Ino(acyl)-P)1 (Man)3 (EtN)1 (P)1 <=> (GlcN)1 (Ino(acyl)-P)1 (Man)4 (EtN)1 (P)1. Dolichyl phosphate D-mannose + G00149 <=> Dolichyl phosphate + G00140 (R07129, EC 2.4.1.-). Catalysed by GPI mannosyltransferase 4: PIGZ (126039953).
  (GlcN)1 (Ino(acyl)-P)1 (Man)4 (EtN)1 (P)1 <=> (GlcN)1 (Ino(acyl)-P)1 (Man)4 (EtN)2 (P)2. Phosphatidylethanolamine + G00140 <=> 1,2-Diacyl-sn-glycerol + G00141 (R05923, EC 2.7.-.-). Catalysed by GPI ethanolamine phosphate transferase 2/3 subunit F: PIGF; GPI ethanolamine phosphate transferase 3 subunit O: PIGO.
  (GlcN)1 (Ino(acyl)-P)1 (Man)4 (EtN)2 (P)2 <=> (GlcN)1 (Ino(acyl)-P)1 (Man)4 (EtN)3 (P)3. Phosphatidylethanolamine + G00141 <=> 1,2-Diacyl-sn-glycerol + G00151 (R05924, EC 2.7.-.-). Catalysed by GPI ethanolamine phosphate transferase 2/3 subunit F: PIGF; ethanolamine phosphate transferase 2 subunit G: PIGG.
  2-Polyprenyl-6-methoxyphenol <=> 2-Polyprenyl-6-methoxy-1,4-benzoquinone. 2-Polyprenyl-6-methoxyphenol + Oxygen <=> 2-Polyprenyl-6-methoxy-1,4-benzoquinone + H2O (R08773, EC 1.14.13.-). Catalysed by 4-hydroxy-3-polyprenylbenzoate 5-hydroxylase / 2-methoxy-6-polyprenylphenol 4-hydroxylase: COQ6.
  2-Polyprenyl-6-methoxy-1,4-benzoquinone <=> 2-Polyprenyl-3-methyl-6-methoxy-1,4-benzoquinone. 2-Polyprenyl-6-methoxy-1,4-benzoquinone + S-Adenosyl-L-methionine <=> 2-Polyprenyl-3-methyl-6-methoxy-1,4-benzoquinone + S-Adenosyl-L-homocysteine (R08774). Catalysed by 2-methoxy-6-polyprenyl-1,4-benzoquinol methylase: COQ5.
  2-Polyprenyl-3-methyl-6-methoxy-1,4-benzoquinone <=> 2-Polyprenyl-3-methyl-5-hydroxy-6-methoxy-1,4-benzoquinone. 2-Polyprenyl-3-methyl-6-methoxy-1,4-benzoquinone + Reduced acceptor + Oxygen <=> 2-Polyprenyl-3-methyl-5-hydroxy-6-methoxy-1,4-benzoquinone + Acceptor + H2O (R08775, EC 1.14.13.-). Catalysed by 3-demethoxyubiquinol 3-hydroxylase: COQ7.
  UDP-glucose <=> D-Glucose 1-phosphate. UDP-glucose + H2O <=> UMP + D-Glucose 1-phosphate (R00287, EC 3.6.1.9). Catalysed by ectonucleotide pyrophosphatase/phosphodiesterase family member 1/3: ENPP1, ENPP3.
  Sucrose <=> D-Glucose + D-Fructose. Sucrose + H2O <=> D-Fructose + D-Glucose (R00801, EC 3.2.1.20). Catalysed by maltase-glucoamylase: SI, 126052726; lysosomal alpha-glucosidase: 126034169, GAA (126043904); neutral alpha-glucosidase C: GANC (126049146).
  D-Glucose 1-phosphate <=> alpha-D-Glucose 1,6-bisphosphate. 3-Phospho-D-glyceroyl phosphate + D-Glucose 1-phosphate <=> 3-Phospho-D-glycerate + alpha-D-Glucose 1,6-bisphosphate (R01660, EC 2.7.1.106). Catalysed by glucose-1,6-bisphosphate synthase: PGM2L1 (126048282).
  Cellobiose <=> D-Glucose. Cellobiose + H2O <=> 2 D-Glucose (R00306, EC 3.2.1.21). Catalysed by beta-glucosidase: 126046962.
  Cellodextrin <=> Cellobiose. Cellodextrin + (n-2) H2O <=> (n-2) D-Glucose + Cellobiose (R02887, EC 3.2.1.21). Catalysed by beta-glucosidase: 126046962.
  beta-D-Glucoside <=> D-Glucose. beta-D-Glucoside + H2O <=> D-Glucose + ROH (R03527, EC 3.2.1.21). Catalysed by beta-glucosidase: 126046962.

This pathway is Metabolic pathways - Astur gentilis (Northern goshawk).
KEGG pathway agen01100
